Lipopolysaccharide Biosynthesis / Recycling in Escherichia coli str. K-12 substr. MG1655
Subsystem of model_glucose_galactose (bioasp/seed2lp), a genome-scale metabolic model of Escherichia coli str. K-12 substr. MG1655. It holds 71 reactions and 56 genes.
The model file names no subsystems; reactions are grouped by the subsystem or pathway that their identifiers have in BiGG, VMH, KEGG or MetaCyc, so a group may be only a fragment of its pathway.

reaction | equation | compartment | EC | gene rule | PMID
ECAtpp: Enterobacterial common antigen transferase (flippase, cytoplasm to periplasm) | Undecaprenyl-diphospho N-acetylglucosamine-N-acetylmannosaminuronate-N-acetamido-4,6-dideoxy-D-galactose [cytosol] -> Undecaprenyl-diphospho N-acetylglucosamine-N-acetylmannosaminuronate-N-acetamido-4,6-dideoxy-D-galactose [periplasm] | several | - | wzxE [b3792] | -
ECAP1pp: Enterobacterial common antigen polymerase (periplasm) | 2 Undecaprenyl-diphospho N-acetylglucosamine-N-acetylmannosaminuronate-N-acetamido-4,6-dideoxy-D-galactose -> (enterobacterial common antigen)x2 undecaprenyl-diphosphate + H+ + Undecaprenyl diphosphate | periplasm | - | wzyE [b3793] and wzzE [b3785] | -
ECAP2pp: Enterobacterial common antigen polymerase (periplasm) | (enterobacterial common antigen)x2 undecaprenyl-diphosphate + Undecaprenyl-diphospho N-acetylglucosamine-N-acetylmannosaminuronate-N-acetamido-4,6-dideoxy-D-galactose -> (enterobacterial common antigen)x3 undecaprenyl-diphosphate + H+ + Undecaprenyl diphosphate | periplasm | - | wzyE [b3793] and wzzE [b3785] | -
ECAP3pp: Enterobacterial common antigen polymerase (periplasm) | (enterobacterial common antigen)x3 undecaprenyl-diphosphate + Undecaprenyl-diphospho N-acetylglucosamine-N-acetylmannosaminuronate-N-acetamido-4,6-dideoxy-D-galactose -> (enterobacterial common antigen)x4 undecaprenyl-diphosphate + H+ + Undecaprenyl diphosphate | periplasm | - | wzyE [b3793] and wzzE [b3785] | -
ECA4OALpp: Enterobacterial common antigen (x4) O-antigen ligase (periplasm) | Core oligosaccharide lipid A + (enterobacterial common antigen)x4 undecaprenyl-diphosphate -> (enterobacterial common antigen)x4 core oligosaccharide lipid A + H+ + Undecaprenyl diphosphate | periplasm | - | waaL [b3622] | -
ECA4COLIPAabctex: Enterobacterial common antigen (x4) core oligosaccharide lipid A transport via ABC system (periplasm to extracellular) | ATP [cytosol] + (enterobacterial common antigen)x4 core oligosaccharide lipid A [periplasm] + H2O [cytosol] -> ADP [cytosol] + (enterobacterial common antigen)x4 core oligosaccharide lipid A [extracellular space] + H+ [cytosol] + Phosphate [cytosol] | several | - | lptA [b3200] and lptB [b3201] and lptC [b3199] and lptF [b4261] and lptG [b4262] | -
COLIPAKpp: Lipid A core kinase (periplasm) | Core oligosaccharide lipid A + Undecaprenyl diphosphate -> Core oligosaccharide lipid A diphosphate + Undecaprenyl phosphate | periplasm | - | lpxT [b2174] | -
COLIPAPabctex: Core oligosaccharide lipid A diphosphate transport via ABC system (periplasm to extracellular) | ATP [cytosol] + Core oligosaccharide lipid A diphosphate [periplasm] + H2O [cytosol] -> ADP [cytosol] + Core oligosaccharide lipid A diphosphate [extracellular space] + H+ [cytosol] + Phosphate [cytosol] | several | - | lptA [b3200] and lptB [b3201] and lptC [b3199] and lptF [b4261] and lptG [b4262] | -
UDCPPtppi: Undecaprenyl phosphate transport (cytoplasm to periplasm) | Undecaprenyl phosphate [periplasm] -> Undecaprenyl phosphate [cytosol] | several | - | - | -
UPLA4FNT: Undecaprenyl phosphate-L-Ara4FN transferase | Undecaprenyl phosphate + Uridine 5''-diphospho-{beta}-4-deoxy-4-formamido-L-arabinose -> Undecaprenyl phosphate-4-amino-4-formyl-L-arabinose + UDP | cytosol | - | arnC [b2254] | -
UPLA4FNF: Undecaprenyl phosphate-L-Ara4FN formylase | H2O + Undecaprenyl phosphate-4-amino-4-formyl-L-arabinose -> Formate + Undecaprenyl phosphate-4-amino-4-deoxy-L-arabinose | cytosol | - | arnD [b2256] | -
ULA4Ntppi: Transport (cytoplasm to periplasm) | Undecaprenyl phosphate-4-amino-4-deoxy-L-arabinose [cytosol] -> Undecaprenyl phosphate-4-amino-4-deoxy-L-arabinose [periplasm] | several | - | arnE [b4544] and arnF [b2258] | -
LA4NTpp: 4-amino-4-deoxy-L-arabinotransferase (LPS lipid A modification, periplasmic face of membrane)) | Core oligosaccharide lipid A + Undecaprenyl phosphate-4-amino-4-deoxy-L-arabinose -> 4-Amino-4-deoxy-L-arabinose modified core oligosaccharide lipid A + Undecaprenyl phosphate | periplasm | - | arnT [b2257] | -
ACOLIPAabctex: Arabinose modified core oligosaccharide lipid A transport via ABC system (periplasm to extracellular) | 4-Amino-4-deoxy-L-arabinose modified core oligosaccharide lipid A [periplasm] + ATP [cytosol] + H2O [cytosol] -> 4-Amino-4-deoxy-L-arabinose modified core oligosaccharide lipid A [extracellular space] + ADP [cytosol] + H+ [cytosol] + Phosphate [cytosol] | several | - | lptA [b3200] and lptB [b3201] and lptC [b3199] and lptF [b4261] and lptG [b4262] | -
K2L4Aabctex: KDO(2)-lipid IV A transport via ABC system (periplasm to extracellular) | ATP [cytosol] + H2O [cytosol] + KDO(2)-lipid IV(A) [periplasm] -> ADP [cytosol] + H+ [cytosol] + KDO(2)-lipid IV(A) [extracellular space] + Phosphate [cytosol] | several | - | lptA [b3200] and lptB [b3201] and lptC [b3199] and lptF [b4261] and lptG [b4262] | -
KDOPS: 3-deoxy -D-manno-octulosonic -acid 8-phosphate synthase | D-Arabinose 5-phosphate + H2O + Phosphoenolpyruvate -> 3-Deoxy-D-manno-octulosonate 8-phosphate + Phosphate | cytosol | 2.5.1.55 | kdsA [b1215] | -
KDOPP: 3-deoxy-manno-octulosonate-8-phosphatase | H2O + 3-Deoxy-D-manno-octulosonate 8-phosphate -> 3-Deoxy-D-manno-2-octulosonate + Phosphate | cytosol | 3.1.3.45 | kdsC [b3198] | -
KDOCT2: 3-deoxy-manno-octulosonate cytidylyltransferase | CTP + 3-Deoxy-D-manno-2-octulosonate -> CMP-3-deoxy-D-manno-octulosonate + Diphosphate | cytosol | 2.7.7.38 | kdsB [b0918] | -
MOAT: 3-deoxy-D-manno-octulosonic acid transferase | CMP-3-deoxy-D-manno-octulosonate + 2,3,2'3'-Tetrakis(beta-hydroxymyristoyl)-D-glucosaminyl-1,6-beta-D-glucosamine 1,4'-bisphosphate -> CMP + H+ + KDO-lipid IV(A) | cytosol | 2.4.99.12 | waaA [b3633] | -
MOAT2: 3-deoxy-D-manno-octulosonic acid transferase | CMP-3-deoxy-D-manno-octulosonate + KDO-lipid IV(A) -> CMP + H+ + KDO(2)-lipid IV(A) | cytosol | 2.4.99.13 | waaA [b3633] | -
EDTXS1: Endotoxin Synthesis (lauroyl transferase) | Dodecanoyl-ACP (n-C12:0ACP) + KDO(2)-lipid IV(A) -> Acyl carrier protein + KDO(2)-lipid IV(A) with laurate | cytosol | 2.3.1.241 | lpxL [b1054] | -
UAGAAT: UDP-N-acetylglucosamine acyltransferase | (R)-3-Hydroxytetradecanoyl-[acyl-carrier protein] + UDP-N-acetyl-D-glucosamine <-> Acyl carrier protein + UDP-3-O-(3-hydroxytetradecanoyl)-N-acetylglucosamine | cytosol | 2.3.1.129 | acpP [b1094] and lpxA [b0181] | -
UHGADA: UDP-3-O-acetylglucosamine deacetylase | H2O + UDP-3-O-(3-hydroxytetradecanoyl)-N-acetylglucosamine -> Acetate + UDP-3-O-(3-hydroxytetradecanoyl)-D-glucosamine | cytosol | 3.5.1.108 | lpxC [b0096] | -
U23GAAT: UDP-3-O-(3-hydroxymyristoyl)glucosamine acyltransferase | (R)-3-Hydroxytetradecanoyl-[acyl-carrier protein] + UDP-3-O-(3-hydroxytetradecanoyl)-D-glucosamine -> Acyl carrier protein + H+ + UDP-2,3-bis(3-hydroxytetradecanoyl)glucosamine | cytosol | 2.3.1.191 | lpxD [b0179] | -
LPADSS: Lipid A disaccaride synthase | 2,3-Bis(3-hydroxytetradecanoyl)-beta-D-glucosaminyl 1-phosphate + UDP-2,3-bis(3-hydroxytetradecanoyl)glucosamine -> H+ + Lipid A Disaccharide + UDP | cytosol | 2.4.1.182 | lpxB [b0182] | -
TDSK: Tetraacyldisaccharide 4'kinase | ATP + Lipid A Disaccharide -> ADP + H+ + 2,3,2'3'-Tetrakis(beta-hydroxymyristoyl)-D-glucosaminyl-1,6-beta-D-glucosamine 1,4'-bisphosphate | cytosol | 2.7.1.130 | lpxK [b0915] | -
USHD: UDP-sugar hydrolase | H2O + UDP-2,3-bis(3-hydroxytetradecanoyl)glucosamine -> 2 H+ + 2,3-Bis(3-hydroxytetradecanoyl)-beta-D-glucosaminyl 1-phosphate + UMP | cytosol | 3.6.1.54 | lpxH [b0524] | -
EDTXS2: Endotoxin Synthesis (myristoyl transferase) | KDO(2)-lipid IV(A) with laurate + Myristoyl-ACP (n-C14:0ACP) -> Acyl carrier protein + KDO(2)-lipid (A) | cytosol | 2.3.1.243 | lpxM [b1855] | -
HEPT1: Heptosyltransferase I (LPS core synthesis) | ADP-L-glycero-D-manno-heptose + KDO(2)-lipid (A) -> ADP + H+ + Heptosyl-kdo2-lipidA | cytosol | 2.4 | waaC [b3621] | -
HEPT2: Heptosyltransferase II (LPS core synthesis) | ADP-L-glycero-D-manno-heptose + Heptosyl-kdo2-lipidA -> ADP + H+ + Heptosyl-heptosyl-kdo2-lipidA | cytosol | 2 | waaF [b3620] | -
HEPK1: LPS heptose kinase I (LPS core synthesis) | ATP + Heptosyl-heptosyl-kdo2-lipidA -> ADP + H+ + Phospho-heptosyl-heptosyl-kdo2-lipidA | cytosol | - | waaP [b3630] | -
HEPT3: Heptosyltransferase III (LPS core synthesis) | ADP-L-glycero-D-manno-heptose + Phospho-heptosyl-heptosyl-kdo2-lipidA -> ADP + H+ + Heptosyl-phospho-heptosyl-heptosyl-kdo2-lipidA | cytosol | - | waaQ [b3632] | -
HEPK2: LPS heptose kinase II (LPS core synthesis) | ATP + Heptosyl-phospho-heptosyl-heptosyl-kdo2-lipidA -> ADP + H+ + Phospho-heptosyl-phospho-heptosyl-heptosyl-kdo2-lipidA | cytosol | - | waaY [b3625] | -
MOAT3C: 3-deoxy-D-manno-octulosonic acid transferase III (LPS core biosynthesis) | CMP-3-deoxy-D-manno-octulosonate + Phospho-heptosyl-phospho-heptosyl-heptosyl-kdo2-lipidA -> CMP + H+ + Kdo-phospho-heptosyl-phospho-heptosyl-heptosyl-kdo2-lipidA | cytosol | - | waaZ [b3624] | -
RHAT1: Rhamnosyltransferase I (LPS core biosynthesis) | DTDP-L-rhamnose + Kdo-phospho-heptosyl-phospho-heptosyl-heptosyl-kdo2-lipidA -> DTDP + H+ + Inner core oligosaccharide lipid A (E coli) | cytosol | - | waaS [b3629] | -
GLCTR1: Glucosyltransferase I (LPS core synthesis) | Inner core oligosaccharide lipid A (E coli) + UDPglucose -> Glucosyl-inner core oligosaccharide lipid A + H+ + UDP | cytosol | - | waaG [b3631] | -
GALT1: Galactosyltransferase I (LPS core synthesis) | Glucosyl-inner core oligosaccharide lipid A + UDPglucose -> Galactosyl-glucosyl-inner core oligosaccharide lipid A + H+ + UDP | cytosol | - | waaB [b3628] | -
GLCTR2: Glucosyltransferase II (LPS core synthesis) | Galactosyl-glucosyl-inner core oligosaccharide lipid A + UDPglucose -> Glucosyl-galactosyl-glucosyl-inner core oligosaccharide lipid A + H+ + UDP | cytosol | - | waaO [b3627] | -
GLCTR3: Glucosyltransferase III (LPS core synthesis) | Glucosyl-galactosyl-glucosyl-inner core oligosaccharide lipid A + UDPglucose -> Glucosyl-glucosyl-galactosyl-glucosyl-inner core oligosaccharide lipid A + H+ + UDP | cytosol | - | waaJ [b3626] | -
HEPT4: Heptosyltransferase IV (LPS core synthesis) | ADP-L-glycero-D-manno-heptose + Glucosyl-glucosyl-galactosyl-glucosyl-inner core oligosaccharide lipid A -> ADP + Core oligosaccharide lipid A + H+ | cytosol | 2.4.1.56 | waaU [b3623] | -
COLIPAabcpp: Core oligosaccharide lipid A transport via ABC system (periplasm) | ATP [cytosol] + Core oligosaccharide lipid A [cytosol] + H2O [cytosol] -> ADP [cytosol] + Core oligosaccharide lipid A [periplasm] + H+ [cytosol] + Phosphate [cytosol] | several | - | msbA [b0914] | -
COLIPAabctex: Core oligosaccharide lipid A transport via ABC system (periplasm to extracellular) | ATP [cytosol] + Core oligosaccharide lipid A [periplasm] + H2O [cytosol] -> ADP [cytosol] + Core oligosaccharide lipid A [extracellular space] + H+ [cytosol] + Phosphate [cytosol] | several | - | lptA [b3200] and lptB [b3201] and lptC [b3199] and lptF [b4261] and lptG [b4262] | -
LIPAHT2ex: Core oligosaccharide lipid A:hexadecanoate transferase (n-C16:0) (extracellular membrane) | Core oligosaccharide lipid A + H+ + Hexadecanoate (n-C16:0) -> H2O + Hepta-acylated core oligosaccharide lipid A (E. coli) | extracellular space | - | pagP [b0622] | -
O16A4Lpp: O16 anitgen (x4) ligase (periplasm) | Core oligosaccharide lipid A + (O16 antigen)x4 undecaprenyl diphosphate -> H+ + (O16 antigen)x4 core oligosaccharide lipid A + Undecaprenyl diphosphate | periplasm | - | waaL [b3622] | -
O16A4COLIPAabctex: O16 antigen (x4) core oligosaccharide lipid A transport via ABC system (periplasm to extracellular) | ATP [cytosol] + H2O [cytosol] + (O16 antigen)x4 core oligosaccharide lipid A [periplasm] -> ADP [cytosol] + H+ [cytosol] + (O16 antigen)x4 core oligosaccharide lipid A [extracellular space] + Phosphate [cytosol] | several | - | lptA [b3200] and lptB [b3201] and lptC [b3199] and lptF [b4261] and lptG [b4262] | -
LIPAabcpp: Lipid A transport via ABC system (periplasm) | ATP [cytosol] + H2O [cytosol] + KDO(2)-lipid (A) [cytosol] -> ADP [cytosol] + H+ [cytosol] + KDO(2)-lipid (A) [periplasm] + Phosphate [cytosol] | several | - | msbA [b0914] | -
LIPAabctex: Lipid A transport via ABC system (periplasm to extracellular) | ATP [cytosol] + H2O [cytosol] + KDO(2)-lipid (A) [periplasm] -> ADP [cytosol] + H+ [cytosol] + KDO(2)-lipid (A) [extracellular space] + Phosphate [cytosol] | several | - | lptA [b3200] and lptB [b3201] and lptC [b3199] and lptF [b4261] and lptG [b4262] | -
LIPAHTex: Lipid A:hexadecanoate transferase (n-C16:0) (extracellular membrane) | H+ + Hexadecanoate (n-C16:0) + KDO(2)-lipid (A) -> H2O + Hepta-acylated KDO(2)-lipid (A) | extracellular space | - | pagP [b0622] | -
PETNT161pp: Phosphoethanolamine transferase (c-C16:1) | KDO(2)-lipid (A) + Phosphatidylethanolamine (dihexadec-9enoyl, n-C16:1) -> 1,2-Diacyl-sn-glycerol (dihexadec-9-enoyl, n-C16:1) + Phosphoethanolamine KDO(2)-lipid (A) | periplasm | - | eptB [b3546] | -
ENLIPAabctex: Phosphoethanolamine lipid A transport via ABC system (periplasm to extracellular) | ATP [cytosol] + Phosphoethanolamine KDO(2)-lipid (A) [periplasm] + H2O [cytosol] -> ADP [cytosol] + Phosphoethanolamine KDO(2)-lipid (A) [extracellular space] + H+ [cytosol] + Phosphate [cytosol] | several | - | lptA [b3200] and lptB [b3201] and lptC [b3199] and lptF [b4261] and lptG [b4262] | -
PETNT181pp: Phosphoethanolamine transferase (c-C16:1) | KDO(2)-lipid (A) + Phosphatidylethanolamine (dioctadec-11-enoyl, n-C18:1) -> 1,2-Diacyl-sn-glycerol (dioctadec-11-enoyl, n-C18:1) + Phosphoethanolamine KDO(2)-lipid (A) | periplasm | - | eptB [b3546] | -
EDTXS3: Endotoxin Synthesis (palmitoleoyl ACP) | Cis-hexadec-9-enoyl-[acyl-carrier protein] (n-C16:1) + KDO(2)-lipid IV(A) -> Acyl carrier protein + KDO(2)-lipid IV(A) with palmitoleoyl | cytosol | - | lpxP [b2378] | -
EDTXS4: Endotoxin Synthesis (myristoyl transferase) | KDO(2)-lipid IV(A) with palmitoleoyl + Myristoyl-ACP (n-C14:0ACP) -> Acyl carrier protein + Cold adapted KDO(2)-lipid (A) | cytosol | - | lpxM [b1855] | -
LIPACabcpp: Lipid (cold) A transport via ABC system (periplasm) | ATP [cytosol] + H2O [cytosol] + Cold adapted KDO(2)-lipid (A) [cytosol] -> ADP [cytosol] + H+ [cytosol] + Cold adapted KDO(2)-lipid (A) [periplasm] + Phosphate [cytosol] | several | - | msbA [b0914] | -
CLIPAabctex: Cold lipid A transport via ABC system (periplasm to extracellular) | ATP [cytosol] + H2O [cytosol] + Cold adapted KDO(2)-lipid (A) [periplasm] -> ADP [cytosol] + H+ [cytosol] + Cold adapted KDO(2)-lipid (A) [extracellular space] + Phosphate [cytosol] | several | - | lptA [b3200] and lptB [b3201] and lptC [b3199] and lptF [b4261] and lptG [b4262] | -
O16AT: Rhamanosyl-N-acetylglucosamyl-undecaprenyl diphosphate O-acetyltransferase (LPS O16 antigen biosynthesis) | Acetyl-CoA + Rhamanosyl-N-acetylglucosamyl-undecaprenyl diphosphate -> O-acetyl-rhamanosyl-N-acetylglucosamyl-undecaprenyl diphosphate + CoA | cytosol | - | wbbJ [b2033] | -
O16GLCT1: Glucosyltransferase I (LPS O16 antigen biosynthesis) | O-acetyl-rhamanosyl-N-acetylglucosamyl-undecaprenyl diphosphate + UDPglucose -> Glucosyl-O-acetyl-rhamanosyl-N-acetylglucosamyl-undecaprenyl diphosphate + H+ + UDP | cytosol | - | wbbK [b2032] | -
O16GALFT: Galactofuranosyltransferase (LPS O16 antigen biosynthesis) | Glucosyl-O-acetyl-rhamanosyl-N-acetylglucosamyl-undecaprenyl diphosphate + UDP-D-galacto-1,4-furanose -> Galactofuranosyl-glucosyl-O-acetyl-rhamanosyl-N-acetylglucosamyl-undecaprenyl diphosphate + H+ + UDP | cytosol | - | wbbI [b2034] | -
O16GLCT2: Glucosyltransferase II (LPS O16 antigen biosynthesis) | Galactofuranosyl-glucosyl-O-acetyl-rhamanosyl-N-acetylglucosamyl-undecaprenyl diphosphate + UDPglucose -> H+ + O16 antigen undecaprenyl diphosphate + UDP | cytosol | - | - | -
O16AUNDtpp: O16 antigen (flippase, cytoplasm to periplasm) | O16 antigen undecaprenyl diphosphate [cytosol] -> O16 antigen undecaprenyl diphosphate [periplasm] | several | - | rfbX [b2037] | -
O16AP1pp: O16 antigen polymerase (periplasm) | 2 O16 antigen undecaprenyl diphosphate -> H+ + (O16 antigen)x2 undecaprenyl diphosphate + Undecaprenyl diphosphate | periplasm | - | wbbH [b2035] and wzzB [b2027] | -
O16AP2pp: O16 antigen polymerase (periplasm) | (O16 antigen)x2 undecaprenyl diphosphate + O16 antigen undecaprenyl diphosphate -> H+ + (O16 antigen)x3 undecaprenyl diphosphate + Undecaprenyl diphosphate | periplasm | - | wbbH [b2035] and wzzB [b2027] | -
O16AP3pp: O16 antigen polymerase (periplasm) | (O16 antigen)x3 undecaprenyl diphosphate + O16 antigen undecaprenyl diphosphate -> H+ + (O16 antigen)x4 undecaprenyl diphosphate + Undecaprenyl diphosphate | periplasm | - | wbbH [b2035] and wzzB [b2027] | -
S7PI: Sedoheptulose 7-phosphate isomerase | Sedoheptulose 7-phosphate -> D-Glycero-D-manno-heptose 7-phosphate | cytosol | 5.3.1.28 | gmhA [b0222] | -
GMHEPK: D-glycero-D-manno-heptose 7-phosphate kinase | ATP + D-Glycero-D-manno-heptose 7-phosphate -> ADP + D-Glycero-D-manno-heptose 1,7-bisphosphate + H+ | cytosol | - | hldE [b3052] | -
GMHEPPA: D-glycero-D-manno-heptose 1,7-bisphosphate phosphatase | D-Glycero-D-manno-heptose 1,7-bisphosphate + H2O -> D-Glycero-D-manno-heptose 1-phosphate + Phosphate | cytosol | - | gmhB [b0200] | -
GMHEPAT: D-glycero-D-manno-hepose 1-phosphate adenyltransferase | ATP + D-Glycero-D-manno-heptose 1-phosphate + H+ -> ADP-D-glycero-D-manno-heptose + Diphosphate | cytosol | 2.7.7.70 | hldE [b3052] | -
AGMHE: ADP-D-glycero-D-manno-heptose epimerase | ADP-D-glycero-D-manno-heptose -> ADP-L-glycero-D-manno-heptose | cytosol | 5.1.3.20 | rfaD [b3619] | -
UDPGDC: UDP-glucuronate C-4'' decarboxylase | NAD+ + UDP-D-glucuronate -> CO2 + NADH + UDP-4-keto-pyranose | cytosol | 1.1.1.305 | arnA [b2255] | -
UDPKAAT: UDP-4''-ketopentose:UDP-4-amino-4-deoxy-L-arabinose aminotransferase | L-Glutamate + UDP-4-keto-pyranose <-> 2-Oxoglutarate + Uridine 5''-diphospho-{beta}-4-deoxy-4-amino-L-arabinose | cytosol | 2.6.1.87 | arnB [b2253] | -
ULA4NFT: UDP-L-Ara4N formyltransferase | 10-Formyltetrahydrofolate + Uridine 5''-diphospho-{beta}-4-deoxy-4-amino-L-arabinose -> H+ + 5,6,7,8-Tetrahydrofolate + Uridine 5''-diphospho-{beta}-4-deoxy-4-formamido-L-arabinose | cytosol | 2.1.2.13 | arnA [b2255] | -